One subsystem of AGORA2 Enterococcus faecium ERV1, a genome-scale metabolic model of Enterococcus faecium ERV1, version 2.01: 4 reactions and 3 genes.

reaction | equation | compartment | EC | gene rule | PMID
Acetyl Coenzyme A C-Acetyltransferase | 2 Acetyl-CoA <=> Acetoacetyl-CoA + CoA | cytosol | 2.3.1.9 | - | -
5-(2-Formylethyl)-4,6-dihydroxypicolinate: NADP+ Oxidoreductase | 5-(beta-Formylethyl)-4,6-dihydroxypicolinate + H2O + NADP+ <=> 5-(beta-Carboxyethyl)-4,6-dihydroxypicolinate + 2 H+ + NADPH | cytosol | - | HMPREF1361_RS13660 or E6A31_RS02070 | -
5-(2-Formylethyl)-4,6-dihydroxypicolinate: NAD+ Oxidoreductase | 5-(beta-Formylethyl)-4,6-dihydroxypicolinate + H2O + NAD+ <=> 5-(beta-Carboxyethyl)-4,6-dihydroxypicolinate + 2 H+ + NADH | cytosol | - | E6A31_RS02070 or HMPREF1361_RS13660 | -
Catalase | 2 3-hydroxyanthranilate + 4 O2 => Cinnavalininate + 2 Hydrogen peroxide + 4 H+ + 2 superoxide | cytosol | 1.11.1.6 | HMPREF1361_RS05335 | -

Genes: HMPREF1361_RS13660, E6A31_RS02070, HMPREF1361_RS05335

Subsystem: Tryptophan metabolism